Fatty acid metabolism - Gordonia sp. 135
KEGG pathway god01212
Organism: Gordonia sp. 135 (Prokaryotes > Bacteria > Actinomycetota > Gordonia)
Derived from the reference map by orthology, which does not show that the pathway is active here.
Only part of this genome's gene assignments is listed here.
Class: Pathway map

Fatty acid biosynthesis, elongation (module M00083, complete in this genome)
1) Acetyl-[acyl-carrier protein] + Malonyl-[acyl-carrier protein] => Acetoacetyl-[acp]. Acetyl-[acyl-carrier protein] + Malonyl-[acyl-carrier protein] <=> Acetoacetyl-[acp] + CO2 + Acyl-carrier protein (R04355, EC 2.3.1.179, 2.3.1.-). Catalysed by 3-oxoacyl-[acyl-carrier-protein] synthase II: GKZ92_11175; fatty acid synthase, bacteria type: GKZ92_09295.
2) Acetoacetyl-[acp] => (3R)-3-Hydroxybutanoyl-[acyl-carrier protein]. (3R)-3-Hydroxybutanoyl-[acyl-carrier protein] + NADP+ <=> Acetoacetyl-[acp] + NADPH + H+ (R04533, EC 1.1.1.100, 2.3.1.-). Catalysed by 3-oxoacyl-[acyl-carrier protein] reductase: fabG (GKZ92_07180), GKZ92_07295, GKZ92_07940, GKZ92_15110, GKZ92_18320, GKZ92_18980, GKZ92_20360, GKZ92_21010, GKZ92_21390, fabG (GKZ92_21960); fatty acid synthase, bacteria type: GKZ92_09295.
3) (3R)-3-Hydroxybutanoyl-[acyl-carrier protein] => But-2-enoyl-[acyl-carrier protein]. (3R)-3-Hydroxybutanoyl-[acyl-carrier protein] <=> But-2-enoyl-[acyl-carrier protein] + H2O (R04428, EC 2.3.1.-). Catalysed by fatty acid synthase, bacteria type: GKZ92_09295.
4) But-2-enoyl-[acyl-carrier protein] => Butyryl-[acp]. Butyryl-[acp] + NAD+ <=> But-2-enoyl-[acyl-carrier protein] + NADH + H+ (R04429, EC 2.3.1.-). Catalysed by fatty acid synthase, bacteria type: GKZ92_09295.
5) Butyryl-[acp] + Malonyl-[acyl-carrier protein] => 3-Oxohexanoyl-[acp]. Butyryl-[acp] + Malonyl-[acyl-carrier protein] <=> 3-Oxohexanoyl-[acp] + CO2 + Acyl-carrier protein (R04952, EC 2.3.1.179, 2.3.1.-). Catalysed by 3-oxoacyl-[acyl-carrier-protein] synthase II: GKZ92_11175; fatty acid synthase, bacteria type: GKZ92_09295.
6) 3-Oxohexanoyl-[acp] => (3R)-3-Hydroxyhexanoyl-[acyl-carrier protein]. (3R)-3-Hydroxyhexanoyl-[acyl-carrier protein] + NADP+ <=> 3-Oxohexanoyl-[acp] + NADPH + H+ (R04953, EC 1.1.1.100, 2.3.1.-). Catalysed by 3-oxoacyl-[acyl-carrier protein] reductase: fabG, GKZ92_07295, GKZ92_07940, GKZ92_15110, GKZ92_18320, GKZ92_18980, GKZ92_20360, GKZ92_21010, GKZ92_21390; fatty acid synthase, bacteria type: GKZ92_09295.
7) (3R)-3-Hydroxyhexanoyl-[acyl-carrier protein] => trans-Hex-2-enoyl-[acp]. (3R)-3-Hydroxyhexanoyl-[acyl-carrier protein] <=> trans-Hex-2-enoyl-[acp] + H2O (R04954, EC 2.3.1.-). Catalysed by fatty acid synthase, bacteria type: GKZ92_09295.
8) trans-Hex-2-enoyl-[acp] => Hexanoyl-[acp]. Hexanoyl-[acp] + NAD+ <=> trans-Hex-2-enoyl-[acp] + NADH + H+ (R04955, EC 2.3.1.-). Catalysed by fatty acid synthase, bacteria type: GKZ92_09295.
9) Hexanoyl-[acp] + Malonyl-[acyl-carrier protein] => 3-Oxooctanoyl-[acp]. Hexanoyl-[acp] + Malonyl-[acyl-carrier protein] <=> 3-Oxooctanoyl-[acp] + CO2 + Acyl-carrier protein (R04957, EC 2.3.1.179, 2.3.1.-). Catalysed by 3-oxoacyl-[acyl-carrier-protein] synthase II: GKZ92_11175; fatty acid synthase, bacteria type: GKZ92_09295.
10) 3-Oxooctanoyl-[acp] => (3R)-3-Hydroxyoctanoyl-[acyl-carrier protein]. (3R)-3-Hydroxyoctanoyl-[acyl-carrier protein] + NADP+ <=> 3-Oxooctanoyl-[acp] + NADPH + H+ (R04536, EC 1.1.1.100, 2.3.1.-). Catalysed by 3-oxoacyl-[acyl-carrier protein] reductase: fabG, GKZ92_07295, GKZ92_07940, GKZ92_15110, GKZ92_18320, GKZ92_18980, GKZ92_20360, GKZ92_21010, GKZ92_21390; fatty acid synthase, bacteria type: GKZ92_09295.
11) (3R)-3-Hydroxyoctanoyl-[acyl-carrier protein] => trans-Oct-2-enoyl-[acp]. (3R)-3-Hydroxyoctanoyl-[acyl-carrier protein] <=> trans-Oct-2-enoyl-[acp] + H2O (R04537, EC 2.3.1.-). Catalysed by fatty acid synthase, bacteria type: GKZ92_09295.
12) trans-Oct-2-enoyl-[acp] => Octanoyl-[acp]. Octanoyl-[acp] + NAD+ <=> trans-Oct-2-enoyl-[acp] + NADH + H+ (R04958, EC 2.3.1.-). Catalysed by fatty acid synthase, bacteria type: GKZ92_09295.
13) Octanoyl-[acp] + Malonyl-[acyl-carrier protein] => 3-Oxodecanoyl-[acp]. Octanoyl-[acp] + Malonyl-[acyl-carrier protein] <=> 3-Oxodecanoyl-[acp] + CO2 + Acyl-carrier protein (R04960, EC 2.3.1.179, 2.3.1.-). Catalysed by 3-oxoacyl-[acyl-carrier-protein] synthase II: GKZ92_11175; fatty acid synthase, bacteria type: GKZ92_09295.
14) 3-Oxodecanoyl-[acp] => (3R)-3-Hydroxydecanoyl-[acyl-carrier protein]. (3R)-3-Hydroxydecanoyl-[acyl-carrier protein] + NADP+ <=> 3-Oxodecanoyl-[acp] + NADPH (R04534, EC 1.1.1.100, 2.3.1.-). Catalysed by 3-oxoacyl-[acyl-carrier protein] reductase: fabG, GKZ92_07295, GKZ92_07940, GKZ92_15110, GKZ92_18320, GKZ92_18980, GKZ92_20360, GKZ92_21010, GKZ92_21390; fatty acid synthase, bacteria type: GKZ92_09295.
15) (3R)-3-Hydroxydecanoyl-[acyl-carrier protein] => trans-Dec-2-enoyl-[acp]. (3R)-3-Hydroxydecanoyl-[acyl-carrier protein] <=> trans-Dec-2-enoyl-[acp] + H2O (R04535, EC 2.3.1.-). Catalysed by fatty acid synthase, bacteria type: GKZ92_09295.
16) trans-Dec-2-enoyl-[acp] => Decanoyl-[acp]. Decanoyl-[acp] + NAD+ <=> trans-Dec-2-enoyl-[acp] + NADH + H+ (R04961, EC 2.3.1.-). Catalysed by fatty acid synthase, bacteria type: GKZ92_09295.
17) Decanoyl-[acp] + Malonyl-[acyl-carrier protein] => 3-Oxododecanoyl-[acp]. Decanoyl-[acp] + Malonyl-[acyl-carrier protein] <=> 3-Oxododecanoyl-[acp] + CO2 + Acyl-carrier protein (R04963, EC 2.3.1.179, 2.3.1.-). Catalysed by 3-oxoacyl-[acyl-carrier-protein] synthase II: GKZ92_11175; fatty acid synthase, bacteria type: GKZ92_09295.
18) 3-Oxododecanoyl-[acp] => (3R)-3-Hydroxydodecanoyl-[acyl-carrier protein]. (3R)-3-Hydroxydodecanoyl-[acyl-carrier protein] + NADP+ <=> 3-Oxododecanoyl-[acp] + NADPH + H+ (R04964, EC 1.1.1.100, 2.3.1.-). Catalysed by 3-oxoacyl-[acyl-carrier protein] reductase: fabG, GKZ92_07295, GKZ92_07940, GKZ92_15110, GKZ92_18320, GKZ92_18980, GKZ92_20360, GKZ92_21010, GKZ92_21390; fatty acid synthase, bacteria type: GKZ92_09295.
19) (3R)-3-Hydroxydodecanoyl-[acyl-carrier protein] => trans-Dodec-2-enoyl-[acp]. (3R)-3-Hydroxydodecanoyl-[acyl-carrier protein] <=> trans-Dodec-2-enoyl-[acp] + H2O (R04965, EC 2.3.1.-). Catalysed by fatty acid synthase, bacteria type: GKZ92_09295.
20) trans-Dodec-2-enoyl-[acp] => Dodecanoyl-[acyl-carrier protein]. Dodecanoyl-[acyl-carrier protein] + NAD+ <=> trans-Dodec-2-enoyl-[acp] + NADH + H+ (R04724, EC 2.3.1.-). Catalysed by fatty acid synthase, bacteria type: GKZ92_09295.
21) Dodecanoyl-[acyl-carrier protein] + Malonyl-[acyl-carrier protein] => 3-Oxotetradecanoyl-[acp]. Dodecanoyl-[acyl-carrier protein] + Malonyl-[acyl-carrier protein] <=> 3-Oxotetradecanoyl-[acp] + CO2 + Acyl-carrier protein (R04726, EC 2.3.1.179, 2.3.1.-). Catalysed by 3-oxoacyl-[acyl-carrier-protein] synthase II: GKZ92_11175; fatty acid synthase, bacteria type: GKZ92_09295.
22) 3-Oxotetradecanoyl-[acp] => (3R)-3-Hydroxytetradecanoyl-[acyl-carrier protein]. (3R)-3-Hydroxytetradecanoyl-[acyl-carrier protein] + NADP+ <=> 3-Oxotetradecanoyl-[acp] + NADPH + H+ (R04566, EC 1.1.1.100, 2.3.1.-). Catalysed by 3-oxoacyl-[acyl-carrier protein] reductase: fabG, GKZ92_07295, GKZ92_07940, GKZ92_15110, GKZ92_18320, GKZ92_18980, GKZ92_20360, GKZ92_21010, GKZ92_21390; fatty acid synthase, bacteria type: GKZ92_09295.
23) (3R)-3-Hydroxytetradecanoyl-[acyl-carrier protein] => trans-Tetradec-2-enoyl-[acp]. (3R)-3-Hydroxytetradecanoyl-[acyl-carrier protein] <=> trans-Tetradec-2-enoyl-[acp] + H2O (R04568, EC 2.3.1.-). Catalysed by fatty acid synthase, bacteria type: GKZ92_09295.
24) trans-Tetradec-2-enoyl-[acp] => Tetradecanoyl-[acp]. Tetradecanoyl-[acp] + NAD+ <=> trans-Tetradec-2-enoyl-[acp] + NADH + H+ (R04966, EC 2.3.1.-). Catalysed by fatty acid synthase, bacteria type: GKZ92_09295.
25) Tetradecanoyl-[acp] + Malonyl-[acyl-carrier protein] => 3-Oxohexadecanoyl-[acp]. Tetradecanoyl-[acp] + Malonyl-[acyl-carrier protein] <=> 3-Oxohexadecanoyl-[acp] + CO2 + Acyl-carrier protein (R04968, EC 2.3.1.179, 2.3.1.-). Catalysed by 3-oxoacyl-[acyl-carrier-protein] synthase II: GKZ92_11175; fatty acid synthase, bacteria type: GKZ92_09295.
26) 3-Oxohexadecanoyl-[acp] => (3R)-3-Hydroxypalmitoyl-[acyl-carrier protein]. (3R)-3-Hydroxypalmitoyl-[acyl-carrier protein] + NADP+ <=> 3-Oxohexadecanoyl-[acp] + NADPH + H+ (R04543, EC 1.1.1.100, 2.3.1.-). Catalysed by 3-oxoacyl-[acyl-carrier protein] reductase: fabG, GKZ92_07295, GKZ92_07940, GKZ92_15110, GKZ92_18320, GKZ92_18980, GKZ92_20360, GKZ92_21010, GKZ92_21390; fatty acid synthase, bacteria type: GKZ92_09295.
27) (3R)-3-Hydroxypalmitoyl-[acyl-carrier protein] => trans-Hexadec-2-enoyl-[acp]. (3R)-3-Hydroxypalmitoyl-[acyl-carrier protein] <=> trans-Hexadec-2-enoyl-[acp] + H2O (R04544, EC 2.3.1.-). Catalysed by fatty acid synthase, bacteria type: GKZ92_09295.
28) trans-Hexadec-2-enoyl-[acp] => Hexadecanoyl-[acp]. Hexadecanoyl-[acp] + NAD+ <=> trans-Hexadec-2-enoyl-[acp] + NADH + H+ (R04969, EC 2.3.1.-). Catalysed by fatty acid synthase, bacteria type: GKZ92_09295.

beta-Oxidation (module M00087, complete in this genome)
1) Palmitoyl-CoA => trans-Hexadec-2-enoyl-CoA. Palmitoyl-CoA + FAD <=> trans-Hexadec-2-enoyl-CoA + FADH2 (R01279, EC 1.3.3.6, 1.3.8.7, 1.3.8.8). Catalysed by acyl-CoA oxidase: GKZ92_04485; acyl-CoA dehydrogenase: GKZ92_03900, GKZ92_05935, GKZ92_06570, GKZ92_07905, GKZ92_16975, GKZ92_18280, GKZ92_20455, GKZ92_20495, GKZ92_21400, GKZ92_21770, GKZ92_22590; long-chain-acyl-CoA dehydrogenase: GKZ92_02000, GKZ92_07145, GKZ92_09515.
2) trans-Hexadec-2-enoyl-CoA <=> (S)-3-Hydroxyhexadecanoyl-CoA. (S)-3-Hydroxyhexadecanoyl-CoA <=> trans-Hexadec-2-enoyl-CoA + H2O (R04738, EC 4.2.1.17). Catalysed by enoyl-CoA hydratase: GKZ92_03910, GKZ92_15935, GKZ92_19875; 3-hydroxyacyl-CoA dehydrogenase / enoyl-CoA hydratase / 3-hydroxybutyryl-CoA epimerase: GKZ92_21280.
3) (S)-3-Hydroxyhexadecanoyl-CoA <=> 3-Oxopalmitoyl-CoA. (S)-3-Hydroxyhexadecanoyl-CoA + NAD+ <=> 3-Oxopalmitoyl-CoA + NADH + H+ (R04737, EC 1.1.1.35). Catalysed by 3-hydroxyacyl-CoA dehydrogenase / enoyl-CoA hydratase / 3-hydroxybutyryl-CoA epimerase: GKZ92_21280.
4) 3-Oxopalmitoyl-CoA <=> Tetradecanoyl-CoA + Acetyl-CoA. Tetradecanoyl-CoA + Acetyl-CoA <=> CoA + 3-Oxopalmitoyl-CoA (R03991, EC 2.3.1.16). Catalysed by acetyl-CoA acyltransferase: GKZ92_05800, GKZ92_07160, GKZ92_10735, GKZ92_15250, GKZ92_20355.
5) Tetradecanoyl-CoA => trans-Tetradec-2-enoyl-CoA. Tetradecanoyl-CoA + FAD <=> trans-Tetradec-2-enoyl-CoA + FADH2 (R03990, EC 1.3.3.6, 1.3.8.7, 1.3.8.8). Catalysed by acyl-CoA oxidase: GKZ92_04485; acyl-CoA dehydrogenase: GKZ92_03900, GKZ92_05935, GKZ92_06570, GKZ92_07905, GKZ92_16975, GKZ92_18280, GKZ92_20455, GKZ92_20495, GKZ92_21400, GKZ92_21770, GKZ92_22590; long-chain-acyl-CoA dehydrogenase: GKZ92_02000, GKZ92_07145, GKZ92_09515.
6) trans-Tetradec-2-enoyl-CoA <=> (S)-3-Hydroxytetradecanoyl-CoA. (S)-3-Hydroxytetradecanoyl-CoA <=> trans-Tetradec-2-enoyl-CoA + H2O (R04740, EC 4.2.1.17). Catalysed by enoyl-CoA hydratase: GKZ92_03910, GKZ92_15935, GKZ92_19875; 3-hydroxyacyl-CoA dehydrogenase / enoyl-CoA hydratase / 3-hydroxybutyryl-CoA epimerase: GKZ92_21280.
7) (S)-3-Hydroxytetradecanoyl-CoA <=> 3-Oxotetradecanoyl-CoA. (S)-3-Hydroxytetradecanoyl-CoA + NAD+ <=> 3-Oxotetradecanoyl-CoA + NADH (R04739, EC 1.1.1.35). Catalysed by 3-hydroxyacyl-CoA dehydrogenase / enoyl-CoA hydratase / 3-hydroxybutyryl-CoA epimerase: GKZ92_21280.
8) 3-Oxotetradecanoyl-CoA <=> Lauroyl-CoA + Acetyl-CoA. Lauroyl-CoA + Acetyl-CoA <=> CoA + 3-Oxotetradecanoyl-CoA (R03858, EC 2.3.1.16). Catalysed by acetyl-CoA acyltransferase: GKZ92_05800, GKZ92_07160, GKZ92_10735, GKZ92_15250, GKZ92_20355.
9) Lauroyl-CoA => 2-trans-Dodecenoyl-CoA. Lauroyl-CoA + FAD <=> 2-trans-Dodecenoyl-CoA + FADH2 (R03857, EC 1.3.3.6, 1.3.8.7, 1.3.8.8). Catalysed by acyl-CoA oxidase: GKZ92_04485; acyl-CoA dehydrogenase: GKZ92_03900, GKZ92_05935, GKZ92_06570, GKZ92_07905, GKZ92_16975, GKZ92_18280, GKZ92_20455, GKZ92_20495, GKZ92_21400, GKZ92_21770, GKZ92_22590; long-chain-acyl-CoA dehydrogenase: GKZ92_02000, GKZ92_07145, GKZ92_09515.
10) 2-trans-Dodecenoyl-CoA <=> (S)-3-Hydroxydodecanoyl-CoA. (S)-3-Hydroxydodecanoyl-CoA <=> 2-trans-Dodecenoyl-CoA + H2O (R04170, EC 4.2.1.17). Catalysed by enoyl-CoA hydratase: GKZ92_03910, GKZ92_15935, GKZ92_19875; 3-hydroxyacyl-CoA dehydrogenase / enoyl-CoA hydratase / 3-hydroxybutyryl-CoA epimerase: GKZ92_21280.
11) (S)-3-Hydroxydodecanoyl-CoA <=> 3-Oxododecanoyl-CoA. (S)-3-Hydroxydodecanoyl-CoA + NAD+ <=> 3-Oxododecanoyl-CoA + NADH + H+ (R04741, EC 1.1.1.35). Catalysed by 3-hydroxyacyl-CoA dehydrogenase / enoyl-CoA hydratase / 3-hydroxybutyryl-CoA epimerase: GKZ92_21280.
12) 3-Oxododecanoyl-CoA <=> Decanoyl-CoA + Acetyl-CoA. Decanoyl-CoA + Acetyl-CoA <=> CoA + 3-Oxododecanoyl-CoA (R04742, EC 2.3.1.16). Catalysed by acetyl-CoA acyltransferase: GKZ92_05800, GKZ92_07160, GKZ92_10735, GKZ92_15250, GKZ92_20355.
13) Decanoyl-CoA => trans-Dec-2-enoyl-CoA. Decanoyl-CoA + FAD <=> trans-Dec-2-enoyl-CoA + FADH2 (R04754, EC 1.3.3.6, 1.3.8.7, 1.3.8.8). Catalysed by acyl-CoA oxidase: GKZ92_04485; acyl-CoA dehydrogenase: GKZ92_03900, GKZ92_05935, GKZ92_06570, GKZ92_07905, GKZ92_16975, GKZ92_18280, GKZ92_20455, GKZ92_20495, GKZ92_21400, GKZ92_21770, GKZ92_22590; long-chain-acyl-CoA dehydrogenase: GKZ92_02000, GKZ92_07145, GKZ92_09515.
14) trans-Dec-2-enoyl-CoA <=> (S)-Hydroxydecanoyl-CoA. (S)-Hydroxydecanoyl-CoA <=> trans-Dec-2-enoyl-CoA + H2O (R04744, EC 4.2.1.17). Catalysed by enoyl-CoA hydratase: GKZ92_03910, GKZ92_15935, GKZ92_19875; 3-hydroxyacyl-CoA dehydrogenase / enoyl-CoA hydratase / 3-hydroxybutyryl-CoA epimerase: GKZ92_21280.
15) (S)-Hydroxydecanoyl-CoA <=> 3-Oxodecanoyl-CoA. Reaction R04743.
16) 3-Oxodecanoyl-CoA <=> Octanoyl-CoA + Acetyl-CoA. Octanoyl-CoA + Acetyl-CoA <=> CoA + 3-Oxodecanoyl-CoA (R03778, EC 2.3.1.16). Catalysed by acetyl-CoA acyltransferase: GKZ92_05800, GKZ92_07160, GKZ92_10735, GKZ92_15250, GKZ92_20355.
17) Octanoyl-CoA => trans-Oct-2-enoyl-CoA. Octanoyl-CoA + FAD <=> trans-Oct-2-enoyl-CoA + FADH2 (R03777, EC 1.3.3.6, 1.3.8.7, 1.3.8.8). Catalysed by acyl-CoA oxidase: GKZ92_04485; acyl-CoA dehydrogenase: GKZ92_03900, GKZ92_05935, GKZ92_06570, GKZ92_07905, GKZ92_16975, GKZ92_18280, GKZ92_20455, GKZ92_20495, GKZ92_21400, GKZ92_21770, GKZ92_22590; long-chain-acyl-CoA dehydrogenase: GKZ92_02000, GKZ92_07145, GKZ92_09515.
18) trans-Oct-2-enoyl-CoA <=> (S)-3-Hydroxyoctanoyl-CoA. (S)-3-Hydroxyoctanoyl-CoA <=> trans-Oct-2-enoyl-CoA + H2O (R04746, EC 4.2.1.17). Catalysed by enoyl-CoA hydratase: GKZ92_03910, GKZ92_15935, GKZ92_19875; 3-hydroxyacyl-CoA dehydrogenase / enoyl-CoA hydratase / 3-hydroxybutyryl-CoA epimerase: GKZ92_21280.
19) (S)-3-Hydroxyoctanoyl-CoA <=> 3-Oxooctanoyl-CoA. (S)-3-Hydroxyoctanoyl-CoA + NAD+ <=> 3-Oxooctanoyl-CoA + NADH + H+ (R04745, EC 1.1.1.35). Catalysed by 3-hydroxyacyl-CoA dehydrogenase / enoyl-CoA hydratase / 3-hydroxybutyryl-CoA epimerase: GKZ92_21280.
20) 3-Oxooctanoyl-CoA <=> Hexanoyl-CoA + Acetyl-CoA. Hexanoyl-CoA + Acetyl-CoA <=> CoA + 3-Oxooctanoyl-CoA (R04747, EC 2.3.1.16). Catalysed by acetyl-CoA acyltransferase: GKZ92_05800, GKZ92_07160, GKZ92_10735, GKZ92_15250, GKZ92_20355.
21) Hexanoyl-CoA => trans-Hex-2-enoyl-CoA. Hexanoyl-CoA + FAD <=> trans-Hex-2-enoyl-CoA + FADH2 (R04751, EC 1.3.3.6, 1.3.8.7, 1.3.8.8). Catalysed by acyl-CoA oxidase: GKZ92_04485; acyl-CoA dehydrogenase: GKZ92_03900, GKZ92_05935, GKZ92_06570, GKZ92_07905, GKZ92_16975, GKZ92_18280, GKZ92_20455, GKZ92_20495, GKZ92_21400, GKZ92_21770, GKZ92_22590; long-chain-acyl-CoA dehydrogenase: GKZ92_02000, GKZ92_07145, GKZ92_09515.
22) trans-Hex-2-enoyl-CoA <=> (S)-Hydroxyhexanoyl-CoA. (S)-Hydroxyhexanoyl-CoA <=> trans-Hex-2-enoyl-CoA + H2O (R04749, EC 4.2.1.17). Catalysed by enoyl-CoA hydratase: GKZ92_03910, GKZ92_15935, GKZ92_19875; 3-hydroxyacyl-CoA dehydrogenase / enoyl-CoA hydratase / 3-hydroxybutyryl-CoA epimerase: GKZ92_21280.
23) (S)-Hydroxyhexanoyl-CoA <=> 3-Oxohexanoyl-CoA. (S)-Hydroxyhexanoyl-CoA + NAD+ <=> 3-Oxohexanoyl-CoA + NADH + H+ (R04748, EC 1.1.1.35). Catalysed by 3-hydroxyacyl-CoA dehydrogenase / enoyl-CoA hydratase / 3-hydroxybutyryl-CoA epimerase: GKZ92_21280.
24) 3-Oxohexanoyl-CoA <=> Butanoyl-CoA + Acetyl-CoA. Acetyl-CoA + Butanoyl-CoA <=> CoA + 3-Oxohexanoyl-CoA (R01177, EC 2.3.1.16, 2.3.1.9). Catalysed by acetyl-CoA C-acetyltransferase: GKZ92_07185, GKZ92_07615, GKZ92_09115, GKZ92_15230, GKZ92_16325, GKZ92_18845, GKZ92_18875, GKZ92_18975, GKZ92_19865, GKZ92_20115, GKZ92_20370, GKZ92_21005, GKZ92_21285; acetyl-CoA acyltransferase: GKZ92_05800, GKZ92_07160, GKZ92_10735, GKZ92_15250, GKZ92_20355.
25) Butanoyl-CoA <=> Crotonoyl-CoA. Butanoyl-CoA + FAD <=> FADH2 + Crotonoyl-CoA (R01175, EC 1.3.3.6, 1.3.8.7). Catalysed by acyl-CoA oxidase: GKZ92_04485; acyl-CoA dehydrogenase: GKZ92_03900, GKZ92_05935, GKZ92_06570, GKZ92_07905, GKZ92_16975, GKZ92_18280, GKZ92_20455, GKZ92_20495, GKZ92_21400, GKZ92_21770, GKZ92_22590.
26) Crotonoyl-CoA <=> (S)-3-Hydroxybutanoyl-CoA. (S)-3-Hydroxybutanoyl-CoA <=> Crotonoyl-CoA + H2O (R03026, EC 4.2.1.17). Catalysed by enoyl-CoA hydratase: GKZ92_03910, GKZ92_15935, GKZ92_19875; 3-hydroxyacyl-CoA dehydrogenase / enoyl-CoA hydratase / 3-hydroxybutyryl-CoA epimerase: GKZ92_21280.
27) (S)-3-Hydroxybutanoyl-CoA <=> Acetoacetyl-CoA. (S)-3-Hydroxybutanoyl-CoA + NAD+ <=> Acetoacetyl-CoA + NADH + H+ (R01975, EC 1.1.1.35). Catalysed by 3-hydroxyacyl-CoA dehydrogenase / enoyl-CoA hydratase / 3-hydroxybutyryl-CoA epimerase: GKZ92_21280.
28) Acetoacetyl-CoA <=> Acetyl-CoA. 2 Acetyl-CoA <=> CoA + Acetoacetyl-CoA (R00238, EC 2.3.1.16, 2.3.1.9). Catalysed by acetyl-CoA C-acetyltransferase: GKZ92_07185, GKZ92_07615, GKZ92_09115, GKZ92_15230, GKZ92_16325, GKZ92_18845, GKZ92_18875, GKZ92_18975, GKZ92_19865, GKZ92_20115, GKZ92_20370, GKZ92_21005, GKZ92_21285; acetyl-CoA acyltransferase: GKZ92_05800, GKZ92_07160, GKZ92_10735, GKZ92_15250, GKZ92_20355.

Fatty acid biosynthesis, initiation (module M00082, complete in this genome)
1) Acetyl-CoA => Malonyl-CoA. ATP + Acetyl-CoA + HCO3- <=> ADP + Orthophosphate + Malonyl-CoA (R00742, EC 6.4.1.2). Catalysed by acetyl-CoA carboxylase biotin carboxyl carrier protein: GKZ92_17240; acetyl-CoA/propionyl-CoA/long-chain acyl-CoA carboxylase, biotin carboxylase, biotin carboxyl carrier protein: GKZ92_08580; acetyl-CoA/propionyl-CoA carboxylase carboxyl transferase subunit: GKZ92_14980.
2) Malonyl-CoA => Malonyl-[acyl-carrier protein]. Malonyl-CoA + Acyl-carrier protein <=> CoA + Malonyl-[acyl-carrier protein] (R01626, EC 2.3.1.39, 2.3.1.-). Catalysed by [acyl-carrier-protein] S-malonyltransferase: GKZ92_14965; fatty acid synthase, bacteria type: GKZ92_09295.
3) From the substrate of step 1: Acetyl-CoA => Acetyl-[acyl-carrier protein]. Acetyl-CoA + Acyl-carrier protein <=> CoA + Acetyl-[acyl-carrier protein] (R01624, EC 2.3.1.-). Catalysed by fatty acid synthase, bacteria type: GKZ92_09295.
4) Acetyl-[acyl-carrier protein] + Malonyl-[acyl-carrier protein] => Acetoacetyl-[acp]. Reaction R04355 (GKZ92_11175, GKZ92_09295), as in step 1 of module M00083.
Alternative to steps 3-4: Acetyl-CoA + Malonyl-[acyl-carrier protein] => Acetoacetyl-[acp]. Acetyl-CoA + Malonyl-[acyl-carrier protein] <=> Acetoacetyl-[acp] + CoA + CO2 (R10707, EC 2.3.1.180). Catalysed by 3-oxoacyl-[acyl-carrier-protein] synthase III: GKZ92_06410.

Further reactions
(6Z,9Z,12Z,15Z,18Z,21Z)-Tetracosahexaenoyl-CoA => (2E,6Z,9Z,12Z,15Z,18Z,21Z)-Tetracosaheptaenoyl-CoA. (6Z,9Z,12Z,15Z,18Z,21Z)-Tetracosahexaenoyl-CoA + Oxygen <=> (2E,6Z,9Z,12Z,15Z,18Z,21Z)-Tetracosaheptaenoyl-CoA + Hydrogen peroxide (R07934, EC 1.3.3.6). Catalysed by acyl-CoA oxidase: GKZ92_04485.
(6Z,9Z,12Z,15Z,18Z)-Tetracosapentaenoyl-CoA => (2E,6Z,9Z,12Z,15Z,18Z)-Tetracosahexaenoyl-CoA. (6Z,9Z,12Z,15Z,18Z)-Tetracosapentaenoyl-CoA + Oxygen <=> (2E,6Z,9Z,12Z,15Z,18Z)-Tetracosahexaenoyl-CoA + Hydrogen peroxide (R07950, EC 1.3.3.6). Catalysed by acyl-CoA oxidase: GKZ92_04485.
Hexadecanoic acid => Palmitoyl-CoA. ATP + Hexadecanoic acid + CoA <=> AMP + Palmitoyl-CoA + Diphosphate (R01280, EC 6.2.1.3). Catalysed by long-chain-fatty-acid---CoA ligase: GKZ92_01630, GKZ92_06550, GKZ92_06565, GKZ92_07170, GKZ92_09265, GKZ92_14625, GKZ92_20475.
Hexadecanoyl-[acp] => 3-Oxostearoyl-[acp]. Hexadecanoyl-[acp] + Malonyl-[acyl-carrier protein] <=> 3-Oxostearoyl-[acp] + Acyl-carrier protein + CO2 (R07762, EC 2.3.1.179, 2.3.1.-). Catalysed by 3-oxoacyl-[acyl-carrier-protein] synthase II: GKZ92_11175; fatty acid synthase, bacteria type: GKZ92_09295.
3-Oxostearoyl-[acp] => (3R)-3-Hydroxyoctadecanoyl-[acyl-carrier protein]. 3-Oxostearoyl-[acp] + NADPH + H+ <=> (3R)-3-Hydroxyoctadecanoyl-[acyl-carrier protein] + NADP+ (R07763, EC 1.1.1.100, 2.3.1.-). Catalysed by 3-oxoacyl-[acyl-carrier protein] reductase: fabG, GKZ92_07295, GKZ92_07940, GKZ92_15110, GKZ92_18320, GKZ92_18980, GKZ92_20360, GKZ92_21010, GKZ92_21390; fatty acid synthase, bacteria type: GKZ92_09295.
(3R)-3-Hydroxyoctadecanoyl-[acyl-carrier protein] => (2E)-Octadecenoyl-[acp]. (3R)-3-Hydroxyoctadecanoyl-[acyl-carrier protein] <=> (2E)-Octadecenoyl-[acp] + H2O (R07764, EC 2.3.1.-). Catalysed by fatty acid synthase, bacteria type: GKZ92_09295.
(2E)-Octadecenoyl-[acp] => Octadecanoyl-[acyl-carrier protein]. (2E)-Octadecenoyl-[acp] + NADH + H+ <=> Octadecanoyl-[acyl-carrier protein] + NAD+ (R07765, EC 2.3.1.-). Catalysed by fatty acid synthase, bacteria type: GKZ92_09295.
Links Octadecanoyl-[acyl-carrier protein] and Oleoyl-[acyl-carrier protein]. Octadecanoyl-[acyl-carrier protein] + 2 Reduced ferredoxin + Oxygen + 2 H+ <=> Oleoyl-[acyl-carrier protein] + 2 Oxidized ferredoxin + 2 H2O (R03370, EC 1.14.19.2). Catalysed by acyl-[acyl-carrier protein] desaturase: GKZ92_13450, GKZ92_18650; acyl-[acyl-carrier protein] desaturase: GKZ92_07770.
Hexadecanoyl-[acp] => Palmitoyl-CoA. Hexadecanoyl-[acp] + CoA <=> Palmitoyl-CoA + Acyl-carrier protein (R10700, EC 2.3.1.-). Catalysed by fatty acid synthase, bacteria type: GKZ92_09295.
Links Stearoyl-CoA and Oleoyl-CoA. Stearoyl-CoA + NADPH + H+ + Oxygen <=> Oleoyl-CoA + NADP+ + 2 H2O (R12048, EC 1.14.19.-). Catalysed by NADPH-dependent stearoyl-CoA 9-desaturase: GKZ92_17465, GKZ92_17470; stearoyl-CoA 9-desaturase NADPH oxidoreductase: GKZ92_07430.

Modules complete in this genome
beta-Oxidation, acyl-CoA synthesis (M00086)
Fatty acid biosynthesis, initiation (M00082)
Fatty acid biosynthesis, elongation (M00083)
beta-Oxidation (M00087)

Related pathways
Citrate cycle (TCA cycle)
